Path2Models BMID000000142277: Phenylalanine, tyrosine and tryptophan biosynthesis
Organism: Lactococcus lactis subsp. cremoris UC509.9
29 reactions and 19 genes.
The model assigns no subsystems; reactions are grouped by the KEGG pathway of their KEGG reaction, so a group may be only a fragment of its pathway. Arrows are two-way because the pipeline did not curate directions.

1. L-serine hydro-lyase [adding 1-C-(indol-3-yl)glycerol 3-phosphate; L-tryptophan and glyceraldehyde-3-phosphate-forming] (MNXR5139_i), EC 4.2.1.20
   H2O + D-glyceraldehyde 3-phosphate + L-tryptophan zwitterion <-> L-serine + (1S,2R)-1-C-(indol-3-yl)glycerol 3-phosphate(2-)  (intracellular)
   Genes: uc509_1422 or uc509_1423

2. (1S,2R)-1-C-(indol-3-yl)glycerol 3-phosphate D-glyceraldehyde-3-phosphate-lyase (MNXR5141_i), EC 4.1.2.8, 4.2.1.20
   indole + D-glyceraldehyde 3-phosphate <-> (1S,2R)-1-C-(indol-3-yl)glycerol 3-phosphate(2-)  (intracellular)
   Genes: uc509_1422

3. 1-(2-Carboxyphenylamino)-1-deoxy-D-ribulose-5-phosphate carboxy-lyase(cyclizing) (MNXR3091_i), EC 4.1.1.48
   H(+) + 1-(2-carboxylatophenylamino)-1-deoxy-D-ribulose 5-phosphate(3-) <-> CO(2) + H2O + (1S,2R)-1-C-(indol-3-yl)glycerol 3-phosphate(2-)  (intracellular)
   Genes: uc509_1426

4. prephenate hydro-lyase (decarboxylating; phenylpyruvate-forming) (MNXR4404_i), EC 1.3.1.12, 4.2.1.51, 4.2.1.91
   H(+) + prephenate <-> CO(2) + H2O + keto-phenylpyruvate  (intracellular)
   Genes: uc509_1689

5. L-arogenate hydro-lyase (decarboxylating; L-phenylalanine-forming) (MNXR8552_i), EC 4.2.1.51, 4.2.1.91
   H(+) + L-arogenate(1-) <-> CO(2) + H2O + L-phenylalanine  (intracellular)
   Genes: uc509_1689

6. Prephenate:NAD+ oxidoreductase(decarboxylating) (MNXR4402_i), EC 1.3.1.12, 1.3.1.43, 1.3.1.52
   prephenate + NAD(+) <-> NADH(2-) + CO(2) + 3-(4-hydroxyphenyl)pyruvate  (intracellular)
   Genes: uc509_1692

7. L-tyrosine:2-oxoglutarate aminotransferase (MNXR32524_i), EC 2.6.1.1, 2.6.1.5, 2.6.1.57, 2.6.1.9
   2-oxoglutarate + L-tyrosine zwitterion <-> 3-(4-hydroxyphenyl)pyruvate + L-glutamate  (intracellular)
   Genes: uc509_1213

8. Prephenate:NADP+ oxidoreductase(decarboxylating) (MNXR4403_i), EC 1.3.1.13, 1.3.1.43
   CO(2) + 3-(4-hydroxyphenyl)pyruvate + NADPH <-> NADP(+) + prephenate  (intracellular)
   Genes: uc509_1692

9. Shikimate:NADP+ 3-oxidoreductase (MNXR55917_i), EC 1.1.1.25, 1.1.1.282
   H(+) + NADPH + 3-Dehydroshikimate <-> NADP(+) + shikimate  (intracellular)
   Genes: uc509_1704

10. ATP:shikimate 3-phosphotransferase (MNXR4842_i), EC 2.7.1.71
   H(+) + 3-phosphoshikimate + ADP <-> ATP + shikimate  (intracellular)
   Genes: uc509_1690

11. Shikimate:pyrroloquinoline-quinone 3-oxidoreductase (MNXR59365_i), EC 1.1.5.8, 1.1.99.25
   3-Dehydroshikimate + pyrroloquinoline quinol(3-) <-> pyrroloquinoline quinone + shikimate  (intracellular)
   Genes: uc509_1704

12. shikimate:NAD+ 3-oxidoreductase (MNXR56274_i), EC 1.1.1.-, 1.1.1.25, 1.1.1.282
   H(+) + NADH(2-) + 3-Dehydroshikimate <-> shikimate + NAD(+)  (intracellular)
   Genes: uc509_1704

13. L-phenylalanine:NAD+ oxidoreductase (deaminating) (MNXR7121_i), EC 1.4.1.20, 1.4.1.9
   H2O + NAD(+) + L-phenylalanine <-> H(+) + NADH(2-) + NH4(+) + keto-phenylpyruvate  (intracellular)
   Genes: uc509_1213

14. chorismate pyruvate-lyase (amino-accepting; anthranilate-forming) (MNXR729_i), EC 4.1.3.27
   H(+) + anthranilate + H2O + pyruvate <-> NH4(+) + chorismate(2-)  (intracellular)
   Genes: uc509_1430 or uc509_1431 or uc509_p7009

15. 5-O-(1-Carboxyvinyl)-3-phosphoshikimate phosphate-lyase (chorismate-forming) (MNXR1160_i), EC 4.2.3.5
   chorismate(2-) + phosphate <-> 5-O-(1-carboxylatovinyl)-3-phosphonatoshikimate  (intracellular)
   Genes: uc509_1699

16. Phosphoenolpyruvate:3-phosphoshikimate 5-O-(1-carboxyvinyl)-transferase (MNXR4464_i), EC 2.5.1.19
   3-phosphoshikimate + phosphoenolpyruvate <-> 5-O-(1-carboxylatovinyl)-3-phosphonatoshikimate + phosphate  (intracellular)
   Genes: uc509_1691

17. Chorismate pyruvate-lyase (amino-accepting) (MNXR32743_i), EC 4.1.3.27
   H(+) + anthranilate + pyruvate + L-glutamate <-> chorismate(2-) + L-glutamine zwitterion  (intracellular)
   Genes: uc509_1430 or uc509_1431 or uc509_p7009

18. Chorismate pyruvatemutase (MNXR1159_i), EC 5.4.99.5
   chorismate(2-) <-> prephenate  (intracellular)
   Genes: uc509_2176

19. L-Phenylalanine:oxygen oxidoreductase (deaminating) (MNXR10200_i), EC 1.4.3.2
   H2O + dioxygen + L-phenylalanine <-> NH4(+) + keto-phenylpyruvate + hydrogen peroxide  (intracellular)
   Genes: uc509_1213

20. L-Tyrosine:oxygen oxidoreductase (deaminating) (MNXR14134_i), EC 1.4.3.2
   H(+) + H2O + dioxygen + L-tyrosine zwitterion <-> H(+) + NH4(+) + 3-(4-hydroxyphenyl)pyruvate + hydrogen peroxide  (intracellular)
   Genes: uc509_1213

21. L-tyrosine:pyruvate aminotransferase (MNXR18726_i), EC 2.6.1.58
   pyruvate + L-tyrosine zwitterion <-> 3-(4-hydroxyphenyl)pyruvate + L-alanine zwitterion  (intracellular)
   Genes: uc509_1213

22. L-phenylalanine:pyruvate aminotransferase (MNXR8072_i), EC 2.6.1.58
   pyruvate + L-phenylalanine <-> keto-phenylpyruvate + L-alanine zwitterion  (intracellular)
   Genes: uc509_1213

23. L-Phenylalanine:2-oxoglutarate aminotransferase (MNXR32168_i), EC 2.6.1.1, 2.6.1.24, 2.6.1.42, 2.6.1.5, 2.6.1.57, 2.6.1.58, 2.6.1.60, 2.6.1.7, 2.6.1.9
   2-oxoglutarate + L-phenylalanine <-> keto-phenylpyruvate + L-glutamate  (intracellular)
   Genes: uc509_1213

24. L-serine hydro-lyase (adding indole; L-tryptophan-forming) (MNXR5140_i), EC 4.2.1.122, 4.2.1.20
   H2O + L-tryptophan zwitterion <-> indole + L-serine  (intracellular)
   Genes: uc509_1423 or uc509_1422

25. Phosphoenolpyruvate:D-erythrose-4-phosphate C-(1-carboxyvinyl)transferase (phosphate hydrolysing, 2-carboxy-2-oxoethyl-forming) (MNXR1486_i), EC 2.5.1.54, 4.1.2.15
   H2O + D-erythrose 4-phosphate(2-) + phosphoenolpyruvate <-> 7-phospho-2-dehydro-3-deoxy-D-arabino-heptonate + phosphate  (intracellular)
   Genes: uc509_0097

26. 2-Dehydro-3-deoxy-D-arabino-heptonate 7-phosphate phosphate-lyase (cyclyzing) (MNXR1594_i), EC 4.2.3.4, 4.6.1.3
   (-)-3-dehydroquinate + phosphate <-> 7-phospho-2-dehydro-3-deoxy-D-arabino-heptonate  (intracellular)
   Genes: uc509_1703

27. N-(5-Phospho-D-ribosyl)anthranilate:pyrophosphate phosphoribosyl-transferase (MNXR55047_i), EC 2.4.2.18
   anthranilate + 5-phosphoribosyl diphosphate <-> diphosphate(3-) + N-(5-phosphonato-beta-D-ribosyl)anthranilate  (intracellular)
   Genes: uc509_1429

28. N-(5-Phospho-beta-D-ribosyl)anthranilate ketol-isomerase (MNXR4422_i), EC 5.3.1.24
   N-(5-phosphonato-beta-D-ribosyl)anthranilate <-> 1-(2-carboxylatophenylamino)-1-deoxy-D-ribulose 5-phosphate(3-)  (intracellular)
   Genes: uc509_1425

29. 3-Dehydroquinate hydro-lyase (MNXR55233_i), EC 4.2.1.10
   H2O + 3-Dehydroshikimate <-> (-)-3-dehydroquinate  (intracellular)
   Genes: uc509_1593